Cardiolipin Biosynthesis CL(15:0/16:0/i-19:0/a-21:0) (PW281056)

Organism: Mus musculus
Category: Metabolic
Propagated by homology from PW206573

Reactions among these elements
1. Dihydroxyacetone phosphate + NADH => Glycerol 3-phosphate + NAD; catalysed by Glycerol-3-phosphate dehydrogenase [NAD(+)], cytoplasmic (Gpd1)
2. CDP-DG(15:0/16:0) + Glycerol 3-phosphate => PGP(15:0/16:0) + Cytidine monophosphate; catalysed by CDP-diacylglycerol--glycerol-3-phosphate 3-phosphatidyltransferase, mitochondrial
3. Pentadecanoyl-CoA + Glycerol 3-phosphate => Coenzyme A + LysoPA(15:0/0:0); catalysed by Glycerol-3-phosphate acyltransferase (Gpam), glycerol-3-phosphate acyltransferase

Proteins
Glycerol-3-phosphate dehydrogenase [NAD(+)], cytoplasmic (Gpd1, P13707); Glycerol-3-phosphate dehydrogenase [NAD(+)], cytoplasmic (Gpd1, Q5DTS5); 1-Acyl-sn-glycerol-3-phosphate acyltransferase epsilon (Agpat5, Q9D1E8); 1-acyl-sn-glycerol-3-phosphate acyltransferase epsilon (Agpat5, Q8CGN6); Phosphatidate cytidylyltransferase 2 (Cds2, Q99L43); Phosphatidate cytidylyltransferase 2 (Cds2, Q6NSU1); CDP-diacylglycerol--glycerol-3-phosphate 3-phosphatidyltransferase, mitochondrial (Pgs1, Q8BHF7); CDP-diacylglycerol--glycerol-3-phosphate 3-phosphatidyltransferase, mitochondrial (Pgs1, Q8R4R7); Phosphatidylglycerophosphatase and protein-tyrosine phosphatase 1 (Ptpmt1, Q66GT5); Phosphatidylglycerophosphatase and protein-tyrosine phosphatase 1 (Ptpmt1, Q9D622); Glycerol-3-phosphate acyltransferase; Cardiolipin synthase

Genes in the diagram
Gpam, Crls1

Metabolites
CDP-DG(15:0/16:0); CDP-DG(i-19:0/a-21:0); Coenzyme A; Cytidine monophosphate; Cytidine triphosphate; Dihydroxyacetone phosphate; Glycerol 3-phosphate; Hydrogen Ion; LysoPA(15:0/0:0); NAD; NADH; PA(15:0/16:0); Pentadecanoyl-CoA; PG(16:0/16:0); PGP(15:0/16:0); Phosphate; Pyrophosphate; Water

Description
Cardiolipin (CL) is an important component of the inner mitochondrial membrane where it constitutes about 20% of the total lipid composition. It is essential for the optimal function of numerous enzymes that are involved in mitochondrial energy metabolism (Wikipedia). Cardiolipin biosynthesis occurs mainly in the mitochondria, but there also exists an alternative synthesis route for CDP-diacylglycerol that takes place in the endoplasmic reticulum. This second route may supplement this pathway. All membrane-localized enzymes are coloured dark green in the image. First, dihydroxyacetone phosphate (or glycerone phosphate) from glycolysis is used by the cytosolic enzyme glycerol-3-phosphate dehydrogenase [NAD(+)] to synthesize sn-glycerol 3-phosphate. Second, the mitochondrial outer membrane enzyme glycerol-3-phosphate acyltransferase esterifies an acyl-group to the sn-1 position of sn-glycerol 3-phosphate to form 1-acyl-sn-glycerol 3-phosphate (lysophosphatidic acid or LPA). Third, the enzyme 1-acyl-sn-glycerol-3-phosphate acyltransferase converts LPA into phosphatidic acid (PA or 1,2-diacyl-sn-glycerol 3-phosphate) by esterifying an acyl-group to the sn-2 position of the glycerol backbone. PA is then transferred to the inner mitochondrial membrane to continue cardiolipin synthesis. Fourth, magnesium-dependent phosphatidate cytidylyltransferase catalyzes the conversion of PA into CDP-diacylglycerol. Fifth, CDP-diacylglycerol--glycerol-3-phosphate 3-phosphatidyltransferase synthesizes phosphatidylglycerophosphate (PGP). Sixth, phosphatidylglycerophosphatase and protein-tyrosine phosphatase dephosphorylates PGP to form phosphatidylglycerol (PG). Last, cardiolipin synthase catalyzes the synthesis of cardiolipin by transferring a phosphatidyl group from a second CDP-diacylglycerol to PG. It requires a divalent metal cation cofactor.